AGORA2 Rothia mucilaginosa ATCC 25296: Valine, leucine, and isoleucine metabolism
Organism: Rothia mucilaginosa ATCC 25296
28 reactions and 19 genes.

- dihydrolipoamide + Isovaleryl-CoA <-> S-(2-Methylbutanoyl)-dihydrolipoamide + CoA in the cytosol. 3-methylbutanoyl-CoA:enzyme N6-(dihydrolipoyl)lysine (EC 2.3.1.168), encoded by sucB or ROTMU0001_RS00660. MetaNetX MNXR80105.
- 2-methylbutanoyl-CoA(4-) + dihydrolipoamide <-> S-(2-Methylbutanoyl)-dihydrolipoamide + CoA in the cytosol. (S)-2-methylbutanoyl-CoA:enzyme N6-(dihydrolipoyl)lysine S-(2-methylbutanoyl)transferase (EC 2.3.1.168), encoded by ROTMU0001_RS00660 or sucB. MetaNetX MNXR80058.
- 2 isobutyryl-CoA(4-) + O2 -> 2 2-Methylprop-2-enoyl-CoA + 2 H2O in the cytosol. acyl-CoA dehydrogenase (Isobutiryl-CoA) (EC 1.3.8.1), encoded by ROTMU0001_RS02450. MetaNetX MNXR428.
- L-leucine <-> (3R)-beta-Leucine in the cytosol. (2S)-alpha-Leucine 2,3-aminomutase, encoded by ROTMU0001_RS03655 or ROTMU0001_RS03655.
- (R)-2,3-Dihydroxy-3-methylbutanoate -> 3-methyl-2-oxobutanoate + H2O in the cytosol. dihydroxy-acid dehydratase (2,3-dihydroxy-3-methylbutanoate) (EC 4.2.1.9), encoded by 553201.3.1651.peg. MetaNetX MNXR68691.
- 3-Carboxy-3-hydroxy-4-methylpentanoate + CoA + H+ <-> 3-methyl-2-oxobutanoate + Acetyl-CoA + H2O in the cytosol. 3-methyl-2-oxobutanoate synthase (EC 2.3.3.13, 4.1.3.12), encoded by 553201.3.1156.peg. MetaNetX MNXR3135.
- 2-Oxoglutarate + L-valine <-> 3-methyl-2-oxobutanoate + L-glutamate in the cytosol. Valine Transaminase (EC 2.6.1.42, 2.6.1.6), encoded by 553201.3.8_18.peg. KEGG R01214; MetaNetX MNXR96230.
- 2-Oxoglutarate + L-isoleucine <-> 3-methyl-2-oxopentanoate + L-glutamate in the cytosol. Isoleucine Transaminase (EC 2.6.1.42), encoded by 553201.3.8_18.peg. Rhea 24804; KEGG R02199; MetaNetX MNXR96228.
- 3-methyl-2-oxopentanoate + CoA + NAD+ -> 2-methylbutanoyl-CoA(4-) + CO2 + NADH in the cytosol. 2-oxoisovalerate dehydrogenase (acylating; 3-methyl-2-oxopentanoate) (EC 1.2.1.25), no gene assigned. MetaNetX MNXR79602.
- 2 2-methylbutanoyl-CoA(4-) + O2 -> 2 2-methylcrotonoyl-CoA(4-) + 2 H2O in the cytosol. (S)-2-methylbutanoyl-CoA:oxygen 2,3-oxidoreductase (EC 1.3.8.1), encoded by ROTMU0001_RS02450. MetaNetX MNXR79601.
- 2-Oxoglutarate + L-leucine <-> 4-methyl-2-oxopentanoate + L-glutamate in the cytosol. Leucine Transaminase (EC 2.6.1.42, 2.6.1.6, 2.6.1.67), encoded by 553201.3.8_18.peg. Rhea 18324; KEGG R01090; MetaNetX MNXR96229.
- dihydrolipoamide + isobutyryl-CoA(4-) <-> S-(2-Methylpropanoyl)-dihydrolipoamide + CoA in the cytosol. 2-methylpropanoyl-coa[c]:enzyme N6-(dihydrolipoyl)lysine (EC 2.3.1.168), encoded by ROTMU0001_RS00660 or sucB. MetaNetX MNXR79575.
- D-erythro-3-Methylmalate + NAD+ -> 2-Oxobutanoate + CO2 + NADH in the cytosol. (2R,3S)-3-methylmalate:NAD+ oxidoreductase, encoded by 553201.3.7.peg.
- 2-Oxobutanoate + Hydroxy ethyl Thiamin diphosphate <-> (S)-2-Aceto-2-hydroxybutanoate + Thiamine diphosphate in the cytosol. (S)-2-Aceto-2-hydroxybutanoate pyruvate-lyase (carboxylating) (EC 2.2.1.6), encoded by 553201.3.1126_6.peg or 553201.3.1127_7.peg. MetaNetX MNXR79679.
- (S)-2-Aceto-2-hydroxybutanoate <-> (R)-3-Hydroxy-3-methyl-2-oxopentanoate in the cytosol. (S)-2-Aceto-2-hydroxybutanoate isomerase (EC 1.1.1.86, 5.4.99.3), encoded by (ilvC or ilvC) or (ilvC or ilvC). MetaNetX MNXR76597.
- (R)-2,3-Dihydroxy-3-methylpentanoate + NADP+ <-> (R)-3-Hydroxy-3-methyl-2-oxopentanoate + H+ + NADPH in the cytosol. (R)-2,3-Dihydroxy-3-methylpentanoate:NADP+ oxidoreductase (EC 1.1.1.86), encoded by (ilvC or ilvC) or (ilvC or ilvC). MetaNetX MNXR83171.
- (S)-2-Aceto-2-hydroxybutanoate + H+ + NADPH <-> (R)-2,3-Dihydroxy-3-methylpentanoate + NADP+ in the cytosol. ketol-acid reductoisomerase (2-Acetolactate) (EC 1.1.1.86), encoded by 553201.3.1128.peg.
- (R)-2,3-Dihydroxy-3-methylpentanoate -> 3-methyl-2-oxopentanoate + H2O in the cytosol. Dihydroxy-acid dehydratase (2,3-dihydroxy-3-methylpentanoate) (EC 4.2.1.9), encoded by 553201.3.1651.peg. MetaNetX MNXR79704.
- H+ + Pyruvate + Thiamine diphosphate -> CO2 + Hydroxy ethyl Thiamin diphosphate in the cytosol. pyruvatethiamin diphosphate acetaldehydetransferase (EC 2.2.1.6), encoded by ((ilvN or ilvN) and (ROTMU0001_RS05845 or ROTMU0001_RS05845)) or aceE or (ROTMU0001_RS00665 and ROTMU0001_RS00670). MetaNetX MNXR73600.
- (S)-2-Acetolactate + Thiamine diphosphate <-> Hydroxy ethyl Thiamin diphosphate + Pyruvate in the cytosol. 2-Acetolactate pyruvate-lyase (carboxylating) (EC 2.2.1.6), encoded by 553201.3.1126_6.peg or 553201.3.1127_7.peg. MetaNetX MNXR70454.
- S-Acetyldihydrolipoamide + Thiamine diphosphate -> Hydroxy ethyl Thiamin diphosphate + lipoamide in the cytosol. Lipoamide synthase (EC 1.2.4.1), encoded by aceE or (ROTMU0001_RS00670 and ROTMU0001_RS00665). MetaNetX MNXR79609.
- 3-Carboxy-2-hydroxy-4-methylpentanoate + NAD+ <-> 3-Carboxy-4-methyl-2-oxopentanoate + H+ + NADH in the cytosol. 3-isopropylmalate dehydrogenase (EC 1.1.1.85), encoded by 553201.3.7.peg. MetaNetX MNXR3132.
- 3-Carboxy-4-methyl-2-oxopentanoate + H+ -> 4-methyl-2-oxopentanoate + CO2 in the cytosol. 2-Oxo-4-methyl-3-carboxypentanoate decarboxylation (EC 1.1.1.85), no gene assigned. MetaNetX MNXR3962.
- 3-Carboxy-2-hydroxy-4-methylpentanoate <-> 2-Isopropylmaleate + H2O in the cytosol. 3-isopropylmalate dehydratase (EC 4.2.1.33), encoded by 553201.3.41_15.peg or 553201.3.42_16.peg. MetaNetX MNXR3134.
- 2-Isopropylmaleate + H2O <-> 3-Carboxy-3-hydroxy-4-methylpentanoate in the cytosol. 2-isopropylmalate hydratase (EC 4.2.1.33), encoded by 553201.3.41_15.peg or 553201.3.42_16.peg. MetaNetX MNXR3133.
- (R)-2,3-Dihydroxy-3-methylbutanoate + NADP+ <-> (S)-2-Acetolactate + H+ + NADPH in the cytosol. ketol-acid reductoisomerase (2,3-dihydroxy-3-methylbutanoate) (EC 1.1.1.86), encoded by 553201.3.1128.peg. MetaNetX MNXR69294.
- (S)-2-Acetolactate <-> 2-Oxo-3-hydroxyisovalerate in the cytosol. (S)-2-Acetolactate isomerase (EC 5.4.99.3, 1.1.1.86), encoded by 553201.3.1128.peg. MetaNetX MNXR74397.
- (R)-2,3-Dihydroxy-3-methylbutanoate + NADP+ <-> 2-Oxo-3-hydroxyisovalerate + H+ + NADPH in the cytosol. ketol-acid reductoisomerase (2,3-dihydroxy-3-methylbutanoate) (EC 1.1.1.86), encoded by 553201.3.1128.peg. MetaNetX MNXR74267.